CoA synthesis in Lachnospira nov ERR1022394
Subsystem of AGORA2 Lachnospira nov ERR1022394, a genome-scale metabolic model of Lachnospira nov ERR1022394, version 2.01. It holds 8 reactions and 6 genes.
Reactions are grouped by the subsystem they have in other AGORA2 strains.

reaction | equation | compartment | EC | gene rule | PMID
ACPS1: acyl-carrier protein synthase | apoprotein + Coenzyme A -> acyl carrier protein + proton + adenosine 3,5-bismonophosphate(4-) | cytoplasm | 2.7.8.7 | - | -
DPRr: 2 dehydropantoate 2 reductase | 2-Dehydropantoate + proton + Nicotinamide adenine dinucleotide phosphate - reduced <-> Nicotinamide adenine dinucleotide phosphate + (R)-Pantoate | cytoplasm | 1.1.1.169 | ERR1022394.contigs.RAST.CDS.2469 or ERR1022394.contigs.RAST.CDS.1154 | -
PNTK: Pantothenate Kinase | ATP + (R)-Pantothenate -> D-4-Phosphopantothenate + ADP + proton | cytoplasm | 2.7.1.33 | ERR1022394.contigs.RAST.CDS.2925 | -
PPNCL3: Phosphopantothenate-Cysteine Ligase | D-4-Phosphopantothenate + ATP + L-cysteine -> N-((R)-4-Phosphopantothenoyl)-L-cysteine + AMP + proton + Diphosphate | cytoplasm | 6.3.2.-, 6.3.2.5 | ERR1022394.contigs.RAST.CDS.2924 | -
PPCDC: Phosphopantothenoylcysteine Decarboxylase | N-((R)-4-Phosphopantothenoyl)-L-cysteine + proton -> Carbon dioxide + Pantetheine 4-phosphate | cytoplasm | 4.1.1.36 | ERR1022394.contigs.RAST.CDS.2924 and ERR1022394.contigs.RAST.CDS.2924 | -
PTPAT: Phosphopantetheine Adenylyltransferase (Ec 2.7.7.3) | ATP + proton + Pantetheine 4-phosphate -> Dephospho-CoA + Diphosphate | cytoplasm | - | ERR1022394.contigs.RAST.CDS.2799 | -
DPCOAK: Dephospho Coenzyme A Kinase | ATP + Dephospho-CoA -> ADP + Coenzyme A + proton | cytoplasm | 2.7.1.24 | ERR1022394.contigs.RAST.CDS.2837 | -
r0671: (R)-4-Phosphopantothenate:L-Cysteine Ligase Ec:6.3.2.5 | D-4-Phosphopantothenate + CTP + L-cysteine -> N-((R)-4-Phosphopantothenoyl)-L-cysteine + CMP + proton + Diphosphate | cytoplasm | 6.3.2.5 | ERR1022394.contigs.RAST.CDS.2924 | -

Genes: ERR1022394.contigs.RAST.CDS.2837, ERR1022394.contigs.RAST.CDS.2469, ERR1022394.contigs.RAST.CDS.1154, ERR1022394.contigs.RAST.CDS.2925, ERR1022394.contigs.RAST.CDS.2924, ERR1022394.contigs.RAST.CDS.2799